Butanoate metabolism in Acinetobacter baumannii ABNIH11
Subsystem of AGORA2 Acinetobacter baumannii ABNIH11, a genome-scale metabolic model of Acinetobacter baumannii ABNIH11, version 2.01. It holds 12 reactions and 25 genes.

1. Acetyl-CoA:acetoacetyl-CoA transferase, reversible (ACACCTr), EC 2.8.3.8
   Acetoacetyl-CoA + Acetate <-> Acetoacetate + Acetyl-CoA  (cytosol)
   Genes: ABNIH11_RS28520 and unknown gene

2. acetoin dehydrogenase complex (ACTNDH), EC 2.3.1.190
   (R)-Acetoin + CoA + NAD+ <-> Acetaldehyde + Acetyl-CoA + H+ + NADH  (cytosol)
   Genes: ABNIH11_RS26575 and ABNIH11_RS26580 and ABNIH11_RS26585 and ABNIH11_RS26570

3. Acetyl-CoA:butyrate-CoA transferase, reversible (BUTCTr), EC 2.8.3.8
   Acetate + Butanoyl-CoA <-> Acetyl-CoA + Butyrate  (cytosol)
   Genes: unknown gene and ABNIH11_RS28520

4. acyl-CoA dehydrogenase (hexanoyl-CoA) (ACOAD2), EC 1.3.8.1
   H+ + trans-Hex-2-enoyl-CoA + NADH <-> Hexanoyl-CoA (n-C6:0CoA) + NAD+  (cytosol)
   Genes: ABNIH11_RS38625 or ABNIH11_RS26150 or ABNIH11_RS38680 or ABNIH11_RS37050 or ABNIH11_RS35175 or ABNIH11_RS29720

5. R R butanediol dehydrogenase (BTDD_RR), EC 1.1.1.4
   R R 2 3 Butanediol + NAD+ <-> (R)-Acetoin + H+ + NADH  (cytosol)
   Genes: ABNIH11_RS26595

6. Hydroxymethylglutaryl-CoA lyase (HMGL), EC 4.1.3.4
   Hydroxymethylglutaryl-CoA -> Acetoacetate + Acetyl-CoA  (cytosol)
   Genes: ABNIH11_RS32550 or ABNIH11_RS29965

7. malate decarboxylating oxidoreductase (decarboxylating) (MALDDH), EC 1.1.1.83
   D-Malate + NAD+ -> CO2 + NADH + Pyruvate  (cytosol)
   Genes: ABNIH11_RS25800 and ABNIH11_RS25800

8. acetoacetyl-CoA reductase reversible (PHPB2i)
   Acetoacetyl-CoA + H+ + NADPH -> (S)-3-hydroxybutanoyl-CoA(4-) + NADP+  (cytosol)
   Genes: ABNIH11_RS35035

9. (S)-3-Hydroxybutanoyl-coa[c] 3-epimerase (3HBCOAE), EC 5.1.2.3
   (S)-3-hydroxybutanoyl-CoA(4-) <-> (R)-3-hydroxybutanoyl-CoA(4-)  (cytosol)
   Genes: ABNIH11_RS27195 or ABNIH11_RS20730

10. (S,S)-Butane-2,3-diol:NAD+ oxidoreductase (SBTDOX), EC 1.1.1.76
   (S,S)-2,3-Butanediol + NAD+ <-> (S)-Acetoin + H+ + NADH  (cytosol)
   Genes: ABNIH11_RS26595 or ABNIH11_RS26590

11. acyl-CoA dehydrogenase (butanoyl-CoA) (ACOAD1), EC 1.3.8.1
   crotonoyl-CoA(4-) + H+ + NADH <-> Butanoyl-CoA + NAD+  (cytosol)
   Genes: (ABNIH11_RS35175 or ABNIH11_RS38680 or ABNIH11_RS37050 or ABNIH11_RS29720 or ABNIH11_RS38625 or ABNIH11_RS26150) or (ABNIH11_RS35050 or ABNIH11_RS35805 or ABNIH11_RS37015 or ABNIH11_RS27120 or ABNIH11_RS34995)

12. acyl-CoA dehydrogenase (butanoyl-CoA) (ACOAD1fi)
   Butanoyl-CoA + FAD -> crotonoyl-CoA(4-) + FADH2  (cytosol)
   Genes: ABNIH11_RS32570